Pyrimidine metabolism in Streptococcus suis (strain BM407)
Subsystem of Path2Models BMID000000141433, a genome-scale metabolic model of Streptococcus suis (strain BM407). It holds 78 reactions and 78 genes.
The model assigns no subsystems; reactions are grouped by the KEGG pathway of their KEGG reaction, so a group may be only a fragment of its pathway. Arrows are two-way because the pipeline did not curate directions.

1. ATP:UMP phosphotransferase, EC 2.7.4.14, 2.7.4.22, 2.7.4.25, 2.7.4.4
   UDP + ADP <-> ATP + UMP(2-)  (intracellular)
   Genes: pyrH or cmk or MetaCyc_GJD0_693_MONOMER or MetaCyc_GJD0_746_MONOMER
   KEGG R00158

2. UMP:diphosphate phospho-alpha-D-ribosyltransferase, EC 2.4.2.9
   uracil + 5-phosphoribosyl diphosphate <-> diphosphate(3-) + UMP(2-)  (intracellular)
   Genes: pyrR or upp or MetaCyc_GJD0_1167_MONOMER or MetaCyc_GJD0_1522_MONOMER
   KEGG R00966

3. Orotidine-5'-phosphate:diphosphate phospho-alpha-D-ribosyl-transferase, EC 2.4.2.10
   orotate + 5-phosphoribosyl diphosphate <-> diphosphate(3-) + orotidine 5'-phosphate(3-)  (intracellular)
   Genes: pyrE or MetaCyc_GJD0_976_MONOMER
   KEGG R01870

4. orotidine-5'-phosphate carboxy-lyase (UMP-forming), EC 4.1.1.23
   H(+) + orotidine 5'-phosphate(3-) <-> CO(2) + UMP(2-)  (intracellular)
   Genes: pyrF or MetaCyc_GJD0_974_MONOMER
   KEGG R00965

5. ATP:uridine 5'-phosphotransferase, EC 2.7.1.48
   H(+) + ADP + UMP(2-) <-> uridine + ATP  (intracellular)
   Genes: udk or MetaCyc_GJD0_1599_MONOMER
   KEGG R00964

6. UTP:uridine 5'-phosphotransferase, EC 2.7.1.48
   2 H(+) + UDP + UMP(2-) <-> UTP (3-) + uridine  (intracellular)
   Genes: udk
   KEGG R00967

7. GTP:uridine 5'-phosphotransferase, EC 2.7.1.48
   H(+) + uridine + GTP <-> H(+) + GDP(2-) + UMP(2-)  (intracellular)
   Genes: udk or MetaCyc_GJD0_1599_MONOMER
   KEGG R00968

8. GTP:cytidine 5'-phosphotransferase, EC 2.7.1.-, 2.7.1.48
   H(+) + cytidine + GTP <-> H(+) + GDP(2-) + CMP  (intracellular)
   Genes: udk
   KEGG R00517

9. ITP:uridine 5'-phosphotransferase, EC 2.7.1.48
   2 H(+) + UMP(2-) + IDP <-> uridine + ITP(3-)  (intracellular)
   Genes: udk
   KEGG R00970

10. ITP:cytidine 5'-phosphotransferase, EC 2.7.1.48
   2 H(+) + CMP + IDP <-> cytidine + ITP(3-)  (intracellular)
   Genes: udk
   KEGG R00962

11. ATP:cytidine 5'-phosphotransferase, EC 2.7.1.-, 2.7.1.48, 2.7.1.76
   H(+) + CMP + ADP <-> ATP + cytidine  (intracellular)
   Genes: udk
   KEGG R00513

12. UTP:cytidine 5'-phosphotransferase, EC 2.7.1.48
   2 H(+) + UDP + CMP <-> UTP (3-) + cytidine  (intracellular)
   Genes: udk
   KEGG R00516

13. dATP:cytidine 5'-phosphotransferase, EC 2.7.1.48
   H(+) + CMP + dADP <-> dATP + cytidine  (intracellular)
   Genes: udk
   KEGG R01548

14. dGTP:cytidine 5'-phosphotransferase, EC 2.7.1.48
   2 H(+) + CMP + dGDP <-> cytidine + dGTP(3-)  (intracellular)
   Genes: udk
   KEGG R02091

15. dTTP:cytidine 5'-phosphotransferase, EC 2.7.1.48
   2 H(+) + dTDP + CMP <-> cytidine + dTTP(3-)  (intracellular)
   Genes: udk
   KEGG R02096

16. dCTP:cytidine 5'-phosphotransferase, EC 2.7.1.48
   2 H(+) + CMP + dCDP <-> cytidine + dCTP(3-)  (intracellular)
   Genes: udk
   KEGG R02371

17. dUTP:cytidine 5'-phosphotransferase, EC 2.7.1.48
   2 H(+) + CMP + dUDP <-> cytidine + dUTP(3-)  (intracellular)
   Genes: udk
   KEGG R02372

18. Cytidine-5'-monophosphate phosphohydrolase, EC 3.1.3.1, 3.1.3.2, 3.1.3.5
   H2O + CMP <-> cytidine + phosphate  (intracellular)
   Genes: SSUBM407_RS07470
   KEGG R00511

19. Cytidine aminohydrolase, EC 3.5.4.5
   H(+) + H2O + cytidine <-> NH4(+) + uridine  (intracellular)
   Genes: SSUBM407_RS04500 or MetaCyc_GJD0_910_MONOMER
   KEGG R01878

20. UTP:ammonia ligase (ADP-forming), EC 6.3.4.2
   2 H(+) + CTP(3-) + ADP + phosphate <-> UTP (3-) + NH4(+) + ATP  (intracellular)
   Genes: SSUBM407_RS01630
   KEGG R00571

21. dCMP aminohydrolase, EC 3.5.4.12, 3.5.4.14
   H(+) + H2O + dCMP(2-) <-> NH4(+) + dUMP  (intracellular)
   Genes: SSUBM407_RS07860
   KEGG R01663

22. dUTP nucleotidohydrolase, EC 3.6.1.19, 3.6.1.23
   H2O + dUTP(3-) <-> H(+) + diphosphate(3-) + dUMP  (intracellular)
   Genes: SSUBM407_RS09745 or SSUBM407_RS08245 or MetaCyc_GJD0_1975_MONOMER
   KEGG R02100

23. ATP:dUMP phosphotransferase, EC 2.7.4.14, 2.7.4.22, 2.7.4.25, 2.7.4.4, 2.7.4.9, 2.7.4.-
   dUDP + ADP <-> dUMP + ATP  (intracellular)
   Genes: tmk
   KEGG R02098

24. ATP:deoxyuridine 5'-phosphotransferase, EC 2.7.1.21, 2.7.1.76
   H(+) + dUMP + ADP <-> ATP + 2'-deoxyuridine  (intracellular)
   Genes: SSUBM407_RS05555 or MetaCyc_GJD0_1114_MONOMER
   KEGG R02099

25. Deoxycytidine aminohydrolase, EC 3.5.4.14, 3.5.4.5
   H(+) + H2O + 2'-deoxycytidine <-> NH4(+) + 2'-deoxyuridine  (intracellular)
   Genes: SSUBM407_RS04500 or MetaCyc_GJD0_1590_MONOMER
   KEGG R02485

26. deoxyuridine:orthophosphate 2-deoxy-D-ribosyltransferase, EC 2.4.2.1, 2.4.2.2, 2.4.2.23, 2.4.2.4
   2'-deoxyuridine + phosphate <-> uracil + 2-deoxy-alpha-D-ribose 1-phosphate(2-)  (intracellular)
   Genes: deoD or SSUBM407_RS07030 or MetaCyc_GJD0_908_MONOMER
   KEGG R02484

27. thymidine:phosphate deoxy-alpha-D-ribosyltransferase, EC 2.4.2.2, 2.4.2.4
   thymidine + phosphate <-> thymine + 2-deoxy-alpha-D-ribose 1-phosphate(2-)  (intracellular)
   Genes: MetaCyc_GJD0_908_MONOMER
   KEGG R01570

28. Uridine:phosphate alpha-D-ribosyltransferase, EC 2.4.2.2, 2.4.2.3
   uridine + phosphate <-> uracil + alpha-D-ribose 1-phosphate(2-)  (intracellular)
   Genes: SSUBM407_RS06030 or MetaCyc_GJD0_908_MONOMER or MetaCyc_GJD0_1215_MONOMER
   KEGG R01876

29. Cytidine:orthophosphate alpha-D-ribosyltransferase, EC 2.4.2.2
   cytidine + phosphate <-> alpha-D-ribose 1-phosphate(2-) + cytosine  (intracellular)
   Genes: SSUBM407_RS04490
   KEGG R02296

30. Cytidine ribohydrolase, EC 3.2.2.1, 3.2.2.3, 3.2.2.8
   H2O + cytidine <-> beta-D-ribose + cytosine  (intracellular)
   Genes: SSUBM407_RS04490
   KEGG R02137

31. Cytosine aminohydrolase, EC 3.5.4.1
   H(+) + H2O + cytosine <-> NH4(+) + uracil  (intracellular)
   KEGG R00974

32. dCTP aminohydrolase, EC 3.5.4.13, 3.5.4.14
   H(+) + H2O + dCTP(3-) <-> NH4(+) + dUTP(3-)  (intracellular)
   Genes: MetaCyc_GJD0_1590_MONOMER
   KEGG R02325

33. dUTP:uridine 5'-phosphotransferase, EC 2.7.1.48
   2 H(+) + dUDP + UMP(2-) <-> uridine + dUTP(3-)  (intracellular)
   Genes: udk
   KEGG R02332

34. 2'-Deoxyuridine 5'-triphosphate:oxydized-thioredoxin 2'-oxidoreductase, EC 1.17.4.2
   thioredoxin disulfide + H2O + dUTP(3-) <-> UTP (3-) + thioredoxin  (intracellular)
   Genes: nrdD
   KEGG R02023

35. 2'-Deoxyuridine 5'-diphosphate:oxidized-thioredoxin 2'-oxidoreductase, EC 1.17.4.1
   thioredoxin + UDP <-> thioredoxin disulfide + H2O + dUDP  (intracellular)
   Genes: nrdF or nrdE or MetaCyc_GJD0_803_MONOMER or MetaCyc_GJD0_805_MONOMER
   KEGG R02018

36. ATP:dUDP phosphotransferase, EC 2.7.4.6
   H(+) + ATP + dUDP <-> dUTP(3-) + ADP  (intracellular)
   Genes: ndk
   KEGG R02331

37. NADPH:oxidized-thioredoxin oxidoreductase, EC 1.6.4.5, 1.8.1.9
   H(+) + thioredoxin disulfide + NADPH <-> thioredoxin + NADP(+)  (intracellular)
   Genes: trxB or SSUBM407_RS09520 or MetaCyc_GJD0_1696_MONOMER
   KEGG R02016

38. 2'-Deoxyuridine 5'-triphosphate:oxydized-thioredoxin 2'-oxidoreductase, EC 1.17.4.2
   thioredoxin + CTP(3-) <-> thioredoxin disulfide + H2O + dCTP(3-)  (intracellular)
   Genes: nrdD
   KEGG R02022

39. dCTP:uridine 5'-phosphotransferase, EC 2.7.1.48
   2 H(+) + dCDP + UMP(2-) <-> uridine + dCTP(3-)  (intracellular)
   Genes: udk
   KEGG R02327

40. ATP:dCDP phosphotransferase, EC 2.7.4.6
   H(+) + ATP + dCDP <-> dCTP(3-) + ADP  (intracellular)
   Genes: ndk or MetaCyc_GJD0_1120_MONOMER
   KEGG R02326

41. Deoxycytidine triphosphate:DNA deoxynucleotidyltransferase (DNA-directed), EC 2.7.7.7
   diphosphate(3-) + DNA <-> dCTP(3-) + DNA  (intracellular)
   Genes: dnaN or polA or SSUBM407_RS06360 or SSUBM407_RS06900 or holA or dnaX or SSUBM407_RS09355
   KEGG R00377

42. deoxythymidine triphosphate:DNA deoxynucleotidyltransferase (DNA-directed), EC 2.7.7.7
   diphosphate(3-) + DNA <-> dTTP(3-) + DNA  (intracellular)
   Genes: dnaN or polA or SSUBM407_RS06360 or SSUBM407_RS06900 or holA or dnaX or SSUBM407_RS09355
   KEGG R00378

43. dTTP:uridine 5'-phosphotransferase, EC 2.7.1.48
   2 H(+) + dTDP + UMP(2-) <-> uridine + dTTP(3-)  (intracellular)
   Genes: udk
   KEGG R02097

44. ATP:dTDP phosphotransferase, EC 2.7.4.6
   H(+) + dTDP + ATP <-> dTTP(3-) + ADP  (intracellular)
   Genes: ndk or MetaCyc_GJD0_1120_MONOMER
   KEGG R02093

45. dATP:uridine 5'-phosphotransferase, EC 2.7.1.48
   H(+) + dADP + UMP(2-) <-> dATP + uridine  (intracellular)
   Genes: udk
   KEGG R01549

46. dGTP:uridine 5'-phosphotransferase, EC 2.7.1.48
   2 H(+) + dGDP + UMP(2-) <-> uridine + dGTP(3-)  (intracellular)
   Genes: udk
   KEGG R01880

47. Uridine 5'-monophosphate phosphohydrolase, EC 3.1.3.1, 3.1.3.2, 3.1.3.25, 3.1.3.31, 3.1.3.5, 3.1.4.16
   H2O + UMP(2-) <-> uridine + phosphate  (intracellular)
   Genes: SSUBM407_RS07470
   KEGG R00963

48. 2'-Deoxycytidine diphosphate:oxidized-thioredoxin 2'-oxidoreductase, EC 1.17.4.1
   thioredoxin + CDP <-> thioredoxin disulfide + H2O + dCDP  (intracellular)
   Genes: nrdF or nrdE
   KEGG R02024

49. ATP:dCMP phosphotransferase, EC 2.7.4.14, 2.7.4.25, 2.7.4.-
   dCDP + ADP <-> dCMP(2-) + ATP  (intracellular)
   Genes: cmk or MetaCyc_GJD0_746_MONOMER
   KEGG R01665

50. 2'-Deoxycytidine 5'-monophosphate phosphohydrolase, EC 3.1.3.-, 3.1.3.5
   H2O + dCMP(2-) <-> 2'-deoxycytidine + phosphate  (intracellular)
   Genes: SSUBM407_RS07470
   KEGG R01664

51. dCDP nucleotidohydrolase, EC 3.6.1.12, 3.6.1.15, 3.6.1.19, 3.6.1.6, 3.6.1.9
   H2O + dCDP <-> H(+) + dCMP(2-) + phosphate  (intracellular)
   Genes: cmk
   KEGG R01667

52. UTP:RNA uridylyltransferase, EC 2.7.7.48, 2.7.7.52, 2.7.7.6
   diphosphate(3-) + A 3'-phosphopolynucleotide <-> UTP (3-) + A 3'-phosphopolynucleotide  (intracellular)
   Genes: SSUBM407_RS00540 or rpoB or rpoC or rpoE or rpoZ
   KEGG R00443

53. polyribonucleotide:phosphate uridylyltransferase, EC 2.7.7.8
   UDP + A 3'-phosphopolynucleotide <-> A 3'-phosphopolynucleotide + phosphate  (intracellular)
   Genes: pnp
   KEGG R00438

54. CTP:RNA cytidylyltransferase (DNA-directed), EC 2.7.7.48, 2.7.7.6
   A 3'-phosphopolynucleotide + CTP(3-) <-> diphosphate(3-) + A 3'-phosphopolynucleotide  (intracellular)
   Genes: SSUBM407_RS00540 or rpoB or rpoC or rpoE or rpoZ
   KEGG R00442

55. polyribonucleotide:phosphate cytidylyltransferase, EC 2.7.7.8
   CDP + A 3'-phosphopolynucleotide <-> A 3'-phosphopolynucleotide + phosphate  (intracellular)
   Genes: pnp
   KEGG R00440

56. Uridine triphosphate pyrophosphohydrolase, EC 3.1.3.31, 3.1.4.1, 3.6.1.19, 3.6.1.23, 3.6.1.8, 3.6.1.9
   H(+) + diphosphate(3-) + UMP(2-) <-> UTP (3-) + H2O  (intracellular)
   Genes: SSUBM407_RS08245
   KEGG R00662

57. ATP:UDP phosphotransferase, EC 2.7.4.6
   H(+) + UDP + ATP <-> UTP (3-) + ADP  (intracellular)
   Genes: ndk or MetaCyc_GJD0_1120_MONOMER
   KEGG R00156

58. UTP:L-glutamine amido-ligase (ADP-forming), EC 6.3.4.2
   2 H(+) + CTP(3-) + ADP + L-glutamate + phosphate <-> UTP (3-) + H2O + ATP + L-glutamine zwitterion  (intracellular)
   Genes: SSUBM407_RS01630 or MetaCyc_GJD0_338_MONOMER
   KEGG R00573

59. hydrogen-carbonate:L-glutamine amido-ligase (ADP-forming, carbamate-phosphorylating), EC 6.3.5.5
   H2O + 2 ATP + L-glutamine zwitterion + bicarbonate <-> 2 H(+) + carbamoyl phosphate(2-) + 2 ADP + L-glutamate + phosphate  (intracellular)
   Genes: carB or SSUBM407_RS05795 or MetaCyc_GJD0_1164_MONOMER or MetaCyc_GJD0_1165_MONOMER
   KEGG R00575

60. carbamoyl-phosphate:L-aspartate carbamoyltransferase, EC 2.1.3.2
   H(+) + N-carbamoyl-L-aspartate(2-) + phosphate <-> carbamoyl phosphate(2-) + L-aspartate(1-)  (intracellular)
   Genes: SSUBM407_RS05800 or MetaCyc_GJD0_1166_MONOMER
   KEGG R01397

61. UTP phosphohydrolase, EC 3.1.3.31, 3.1.3.8, 3.6.1.15, 3.6.1.28, 3.6.1.3, 3.6.1.39, 3.6.1.5, 3.6.1.6, 3.6.1.9, 3.6.3.44, 3.6.4.1, 3.6.4.12, 3.6.4.13, 3.6.4.2, 3.6.4.8, 3.6.4.9
   H(+) + H(+) + UDP + phosphate <-> UTP (3-) + H2O  (intracellular)
   KEGG R00159

62. uracil hydro-lyase (adding D-ribose 5-phosphate;pseudouridine-5'-phosphate-forming), EC 3.2.-.-, 4.2.1.70
   H2O + pseudouridine 5'-phosphate(2-) <-> uracil + D-ribose 5-phosphate  (intracellular)
   Genes: MetaCyc_GJD0_318_MONOMER or MetaCyc_GJD0_886_MONOMER or MetaCyc_GJD0_1296_MONOMER or MetaCyc_GJD0_1663_MONOMER or MetaCyc_GJD0_1882_MONOMER
   KEGG R01055

63. 5,10-Methylenetetrahydrofolate:dUMP C-methyltransferase, EC 2.1.1.45
   (6R)-5,10-methylenetetrahydrofolate + dUMP <-> dTMP + dihydrofolate(2-)  (intracellular)
   Genes: SSUBM407_RS05600 or MetaCyc_GJD0_1125_MONOMER
   KEGG R02101

64. ATP:dTMP phosphotransferase, EC 2.7.4.12, 2.7.4.9
   dTDP + ADP <-> dTMP + ATP  (intracellular)
   Genes: tmk or MetaCyc_GJD0_1281_MONOMER
   KEGG R02094

65. Thymidylate 5'-phosphohydrolase, EC 3.1.3.35, 3.1.3.5
   H2O + dTMP <-> thymidine + phosphate  (intracellular)
   Genes: SSUBM407_RS07470
   KEGG R01569

66. ATP:thymidine 5'-phosphotransferase, EC 2.7.1.21
   H(+) + dTMP + ADP <-> ATP + thymidine  (intracellular)
   Genes: SSUBM407_RS05555 or MetaCyc_GJD0_1114_MONOMER
   KEGG R01567

67. UDP phosphohydrolase, EC 3.1.3.31, 3.6.1.15, 3.6.1.22, 3.6.1.42, 3.6.1.5, 3.6.1.6, 3.6.1.9, 3.6.4.9
   UDP + H2O <-> H(+) + UMP(2-) + phosphate  (intracellular)
   KEGG R00155

68. (S)-dihydroorotate:fumarate oxidoreductase, EC 1.3.98.1
   orotate + succinate(2-) <-> (S)-dihydroorotate + fumarate(2-)  (intracellular)
   Genes: SSUBM407_RS01265 or SSUBM407_RS04815 or MetaCyc_GJD0_263_MONOMER
   KEGG R01867

69. (S)-dihydroorotate amidohydrolase, EC 3.5.2.3
   H2O + (S)-dihydroorotate <-> H(+) + N-carbamoyl-L-aspartate(2-)  (intracellular)
   Genes: SSUBM407_RS04845 or MetaCyc_GJD0_979_MONOMER
   KEGG R01993

70. (S)-dihydroorotate:quinone oxidoreductase, EC 1.3.5.2
   orotate + a quinol <-> a quinone + (S)-dihydroorotate  (intracellular)
   Genes: SSUBM407_RS01265 or SSUBM407_RS04815
   KEGG R01868

71. (S)-dihydroorotate:NAD+ oxidoreductase, EC 1.3.1.14, 1.3.3.2, 1.3.99.11
   H(+) + NADH(2-) + orotate <-> (S)-dihydroorotate + NAD(+)  (intracellular)
   Genes: SSUBM407_RS01265 or SSUBM407_RS04815 or MetaCyc_GJD0_972_MONOMER or MetaCyc_GJD0_973_MONOMER
   KEGG R01869

72. 2',3'-Cyclic UMP 3'-nucleotidohydrolase, EC 3.1.4.16
   H2O + 2',3'-cyclic UMP <-> H(+) + 3'-UMP  (intracellular)
   Genes: sntA
   KEGG R03538

73. 2',3'-Cyclic CMP 3'-nucleotidohydrolase, EC 3.1.4.16
   H2O + 2',3'-cyclic CMP <-> H(+) + 3'-CMP  (intracellular)
   Genes: sntA
   KEGG R03929

74. ATP:pseudouridine 5'-phosphotransferase, EC 2.7.1.83
   H(+) + pseudouridine 5'-phosphate(2-) + ADP <-> ATP + pseudouridine  (intracellular)
   KEGG R03315

75. ATP:CDP phosphotransferase, EC 2.7.4.3, 2.7.4.6
   H(+) + CDP + ATP <-> CTP(3-) + ADP  (intracellular)
   Genes: ndk or MetaCyc_GJD0_1120_MONOMER
   KEGG R00570

76. CTP phosphohydrolase, EC 3.1.3.2, 3.1.3.8, 3.1.4.16, 3.1.4.37, 3.6.1.15, 3.6.1.28, 3.6.1.3, 3.6.1.5, 3.6.1.6, 3.6.1.9, 3.6.3.44, 3.6.4.1, 3.6.4.12, 3.6.4.13, 3.6.4.2, 3.6.4.8, 3.6.4.9
   H2O + CTP(3-) <-> H(+) + CDP + phosphate  (intracellular)
   KEGG R00569

77. ATP:CMP phosphotransferase, EC 2.7.4.14, 2.7.4.25, 2.7.4.3
   CDP + ADP <-> ATP + CMP  (intracellular)
   Genes: cmk or MetaCyc_GJD0_746_MONOMER
   KEGG R00512

78. CDP phosphohydrolase, EC 3.1.3.2, 3.1.3.31, 3.1.4.16, 3.1.4.37, 3.6.1.15, 3.6.1.5, 3.6.1.6, 3.6.1.9, 3.6.4.9
   H2O + CDP <-> H(+) + CMP + phosphate  (intracellular)
   KEGG R00514

Genes: nrdF, nrdE, MetaCyc_GJD0_803_MONOMER, MetaCyc_GJD0_805_MONOMER, pyrH, cmk, MetaCyc_GJD0_693_MONOMER, MetaCyc_GJD0_746_MONOMER, carB, SSUBM407_RS05795, MetaCyc_GJD0_1164_MONOMER, MetaCyc_GJD0_1165_MONOMER, SSUBM407_RS05800, MetaCyc_GJD0_1166_MONOMER, SSUBM407_RS04845, MetaCyc_GJD0_979_MONOMER, SSUBM407_RS01265, SSUBM407_RS04815, MetaCyc_GJD0_263_MONOMER, pyrE, MetaCyc_GJD0_976_MONOMER, pnp, SSUBM407_RS00540, rpoB, rpoC, rpoE, rpoZ, ndk, MetaCyc_GJD0_1120_MONOMER, SSUBM407_RS01630, MetaCyc_GJD0_338_MONOMER, pyrR, upp, MetaCyc_GJD0_1167_MONOMER, MetaCyc_GJD0_1522_MONOMER, udk, MetaCyc_GJD0_1599_MONOMER, SSUBM407_RS07470, SSUBM407_RS06030, MetaCyc_GJD0_908_MONOMER, MetaCyc_GJD0_1215_MONOMER, SSUBM407_RS04500, MetaCyc_GJD0_910_MONOMER, SSUBM407_RS04490, trxB, SSUBM407_RS09520, MetaCyc_GJD0_1696_MONOMER, nrdD, dnaN, polA, SSUBM407_RS06360, SSUBM407_RS06900, holA, dnaX, SSUBM407_RS09355, SSUBM407_RS07860, SSUBM407_RS09745, SSUBM407_RS08245, MetaCyc_GJD0_1975_MONOMER, tmk, SSUBM407_RS05555, MetaCyc_GJD0_1114_MONOMER, MetaCyc_GJD0_1590_MONOMER, deoD, SSUBM407_RS07030, SSUBM407_RS05600, MetaCyc_GJD0_1125_MONOMER, MetaCyc_GJD0_1281_MONOMER, pyrF, MetaCyc_GJD0_974_MONOMER, sntA, MetaCyc_GJD0_972_MONOMER, MetaCyc_GJD0_973_MONOMER, MetaCyc_GJD0_318_MONOMER, MetaCyc_GJD0_886_MONOMER, MetaCyc_GJD0_1296_MONOMER, MetaCyc_GJD0_1663_MONOMER, MetaCyc_GJD0_1882_MONOMER